L-lysine biosynthesis VI in an organism or community that the file does not name
Subsystem of 1_base (AuReMe/MeneVal), a genome-scale metabolic model of an organism or community that the file does not name. It holds 6 reactions and 11 genes.

reaction | equation | compartment | EC | gene rule | PMID
Aspartate-semialdehyde dehydrogenase | NADP+ + L-aspartate 4-semialdehyde + phosphate <=> L-aspartyl-4-phosphate + NADPH + H+ | cytosol | - | (c2864) or (c4220) | -
Lysine-sensitive aspartokinase III | L-aspartate + ATP => L-aspartyl-4-phosphate + ADP | cytosol | - | (c4990) or (c0003) or (c4893) or (c2986) | -
Diaminopimelate epimerase | L,L-diaminopimelate <=> meso-diaminopimelate | cytosol | - | c4730 | -
Diaminopimelate decarboxylase | meso-diaminopimelate + H+ => L-lysine + CO2 | cytosol | - | c3435 | -
Dihydrodipicolinate synthase | pyruvate + L-aspartate 4-semialdehyde => (2S,4S)-4-hydroxy-2,3,4,5-tetrahydrodipicolinate + H2O + H+ | cytosol | - | (c0761) or (c3006) | -
Dihydrodipicolinate reductase | (2S,4S)-4-hydroxy-2,3,4,5-tetrahydrodipicolinate + NAD(P)H + H+ => (S)-2,3,4,5-tetrahydrodipicolinate + NAD(P)+ + H2O | cytosol | - | c0037 | -

Genes: c2864, c4220, c4990, c0003, c4893, c2986, c3435, c4730, c0761, c3006, c0037